One carbon pool by folate - Methylobacterium sp. NMS14P
KEGG pathway mens00670
Organism: Methylobacterium sp. NMS14P (Prokaryotes > Bacteria > Alphaproteobacteria > Methylobacterium)
Projected from a reference pathway through KEGG orthologs, so not all of it need apply to this organism.
Only part of this genome's gene assignments is listed here.
Class: Metabolism > Metabolism of cofactors and vitamins

Methionine degradation (module M00035, partly present):
(1) L-Methionine => S-Adenosyl-L-methionine. Orthophosphate + Diphosphate + S-Adenosyl-L-methionine <=> ATP + L-Methionine + H2O (R00177, EC 2.5.1.6). Catalysed by S-adenosylmethionine synthetase: metK (LOK46_24630).
(2) S-Adenosyl-L-methionine => S-Adenosyl-L-homocysteine. Reaction R04858.
(3) S-Adenosyl-L-homocysteine => L-Homocysteine. S-Adenosyl-L-homocysteine + H2O <=> Adenosine + L-Homocysteine (R00192, EC 3.13.2.1). Catalysed by adenosylhomocysteinase: ahcY (LOK46_03950).
(4) L-Serine + L-Homocysteine => L-Cystathionine. Reaction R01290.

Further reactions:
5-Methyltetrahydrofolate <=> Tetrahydrofolate. 5-Methyltetrahydrofolate + L-Homocysteine <=> Tetrahydrofolate + L-Methionine (R00946, EC 2.1.1.13). Catalysed by 5-methyltetrahydrofolate--homocysteine methyltransferase: metH (LOK46_11490).
5,10-Methylenetetrahydrofolate => 5-Methyltetrahydrofolate. 5-Methyltetrahydrofolate + NAD+ <=> 5,10-Methylenetetrahydrofolate + NADH + H+ (R07168, EC 1.5.1.54). Catalysed by methylenetetrahydrofolate reductase (NADH): metF (LOK46_11495).
5,10-Methenyltetrahydrofolate => Tetrahydrofolate. 5'-Phosphoribosylglycinamide + 5,10-Methenyltetrahydrofolate + H2O <=> 5'-Phosphoribosyl-N-formylglycinamide + Tetrahydrofolate (R04326, EC 2.1.2.2). Catalysed by phosphoribosylglycinamide formyltransferase 1: purN (LOK46_02680).
10-Formyltetrahydrofolate <=> Tetrahydrofolate. 10-Formyltetrahydrofolate + 5'-Phosphoribosylglycinamide <=> Tetrahydrofolate + 5'-Phosphoribosyl-N-formylglycinamide (R04325, EC 2.1.2.2). Catalysed by phosphoribosylglycinamide formyltransferase 1: purN.
10-Formyltetrahydrofolate <=> Tetrahydrofolate. 10-Formyltetrahydrofolate + 1-(5'-Phosphoribosyl)-5-amino-4-imidazolecarboxamide <=> Tetrahydrofolate + 1-(5'-Phosphoribosyl)-5-formamido-4-imidazolecarboxamide (R04560, EC 2.1.2.3). Catalysed by phosphoribosylaminoimidazolecarboxamide formyltransferase / IMP cyclohydrolase: purH (LOK46_29225).
